Lactobacillus sakei strain J18 (Tjmoutinho/Lactobacillus): Glycine, serine and threonine metabolism
Organism: Latilactobacillus sakei
12 reactions and 14 genes.
The model file names no subsystems; reactions are grouped by the subsystem or pathway that their identifiers have in BiGG, VMH, KEGG or MetaCyc, so a group may be only a fragment of its pathway.

1. ATP:(R)-glycerate 3-phosphotransferase (rxn01102_c), EC 2.7.1.31
   ATP + Glycerate ⇌ ADP + H+ + 3-Phosphoglycerate  (cytosol)
   Genes: 1599__SBML_DOTaSBML_DOT__peg_._521

2. 3-Phospho-D-glycerate:NAD+ 2-oxidoreductase (rxn01101_c), EC 1.1.1.95
   NAD + 3-Phosphoglycerate ⇌ NADH + H+ + 3-Phosphonooxypyruvate  (cytosol)
   Genes: 1599__SBML_DOTaSBML_DOT__peg_._731

3. rxn12191 (rxn12191_c), EC 1.1.1.-, 1.1.1.1
   NADP + Choline ⇌ NADPH + H+ + Betaine aldehyde  (cytosol)
   Genes: 1599__SBML_DOTaSBML_DOT__peg_._1522 or 1599__SBML_DOTaSBML_DOT__peg_._1649 or 1599__SBML_DOTaSBML_DOT__peg_._281 or 1599__SBML_DOTaSBML_DOT__peg_._428 or 1599__SBML_DOTaSBML_DOT__peg_._734

4. choline dehydrogenase (rxn10770_c), EC 1.1.1.1
   NAD + Choline ⇌ NADH + H+ + Betaine aldehyde  (cytosol)
   Genes: 1599__SBML_DOTaSBML_DOT__peg_._1522 or 1599__SBML_DOTaSBML_DOT__peg_._1649 or 1599__SBML_DOTaSBML_DOT__peg_._281 or 1599__SBML_DOTaSBML_DOT__peg_._428 or 1599__SBML_DOTaSBML_DOT__peg_._734

5. L-Threonine:NAD+ oxidoreductase (rxn01068_c), EC 1.1.1.103
   NAD + L-Threonine ⇌ NADH + H+ + L-2-Amino-acetoacetate  (cytosol)
   Genes: 1599__SBML_DOTaSBML_DOT__peg_._397 or 1599__SBML_DOTaSBML_DOT__peg_._397

6. Acetyl-CoA:glycine C-acetyltransferase (rxn00274_c), EC 2.3.1.29
   Acetyl-CoA + Glycine ⇌ CoA + L-2-Amino-acetoacetate  (cytosol)
   Genes: 1599__SBML_DOTaSBML_DOT__peg_._396

7. S-Adenosyl-L-methionine:glycine N-methyltransferase (rxn00270_c), EC 2.1.1.156, 2.1.1.162, 2.1.1.20
   S-Adenosyl-homocysteine + H+ + Sarcosine → S-Adenosyl-L-methionine + Glycine  (cytosol)

8. 5,10-Methylenetetrahydrofolate:glycine hydroxymethyltransferase (rxn00692_c), EC 2.1.2.1
   H2O + Glycine + 5-10-Methylenetetrahydrofolate ⇌ L-Serine + Tetrahydrofolate  (cytosol)
   Genes: 1599__SBML_DOTaSBML_DOT__peg_._1027

9. L-serine ammonia-lyase (rxn00165_c), EC 4.2.1.13, 4.3.1.17, 4.3.1.19
   L-Serine → NH3 + Pyruvate  (cytosol)
   Genes: 1599__SBML_DOTaSBML_DOT__peg_._1708 and 1599__SBML_DOTaSBML_DOT__peg_._1709

10. S-aminomethyldihydrolipoylprotein:(6S)-tetrahydrofolate aminomethyltransferase (ammonia-forming) (rxn06600_c), EC 2.1.2.10
   Tetrahydrofolate + S-Aminomethyldihydrolipoylprotein → NH3 + 5-10-Methylenetetrahydrofolate + Dihydrolipolprotein  (cytosol)
   Genes: 1599__SBML_DOTaSBML_DOT__peg_._1010 or 1599__SBML_DOTaSBML_DOT__peg_._470

11. dihydrolipoylprotein:NAD+ oxidoreductase (rxn06493_c), EC 1.8.1.4
   NAD + Dihydrolipolprotein ⇌ NADH + H+ + Lipoylprotein  (cytosol)
   Genes: 1599__SBML_DOTaSBML_DOT__peg_._1010 or 1599__SBML_DOTaSBML_DOT__peg_._1010

12. Trimethylaminoacetate:L-homosysteine S-methyltransferase (rxn02028_c), EC 2.1.1.5
   Homocysteine + BET → L-Methionine + Dimethylglycine  (cytosol)

Genes: 1599__SBML_DOTaSBML_DOT__peg_._1708, 1599__SBML_DOTaSBML_DOT__peg_._1709, 1599__SBML_DOTaSBML_DOT__peg_._1010, 1599__SBML_DOTaSBML_DOT__peg_._521, 1599__SBML_DOTaSBML_DOT__peg_._1027, 1599__SBML_DOTaSBML_DOT__peg_._1522, 1599__SBML_DOTaSBML_DOT__peg_._1649, 1599__SBML_DOTaSBML_DOT__peg_._281, 1599__SBML_DOTaSBML_DOT__peg_._428, 1599__SBML_DOTaSBML_DOT__peg_._734, 1599__SBML_DOTaSBML_DOT__peg_._731, 1599__SBML_DOTaSBML_DOT__peg_._470, 1599__SBML_DOTaSBML_DOT__peg_._397, 1599__SBML_DOTaSBML_DOT__peg_._396